A KEGG organism pathway
Organism: Xanthomonas hortorum (Prokaryotes > Bacteria > other Gammaproteobacteria > Xanthomonas)
Genes are placed on KEGG's reference pathway by orthology. The organism may not use every step.

Reactions:
di-trans,poly-cis-Undecaprenyl diphosphate => di-trans,poly-cis-Undecaprenyl phosphate. di-trans,poly-cis-Undecaprenyl diphosphate + H2O <=> di-trans,poly-cis-Undecaprenyl phosphate + Orthophosphate (R05627, EC 3.6.1.27). Catalysed by undecaprenyl-diphosphatase: XJ27_16700; undecaprenyl-diphosphatase: XJ27_10250.

This pathway is Teichoic acid biosynthesis - Xanthomonas hortorum.
KEGG pathway xhr00552
Class: Metabolism > Glycan biosynthesis and metabolism
